A KEGG organism pathway
Organism: Trueperella pyogenes TP8 (Prokaryotes > Bacteria > Actinomycetota > Trueperella)
Projected from a reference pathway through KEGG orthologs, so not all of it need apply to this organism.

[Interactions and regulation (reference wiring, genes placed by orthology)]
X956_10430 [luxS] is linked to R-THMF (relation type not given).
R-THMF is linked to X956_00440 [lsrR]/X956_01160 [lsrR] (relation type not given).
X956_00440 [lsrR]/X956_01160 [lsrR] represses expression of X956_00420 [lsrA], X956_00435 [lsrB], X956_00425 [lsrC], X956_00430 [lsrD], X956_00455 [lsrF], X956_00445 [lsrK] and X956_00440 [lsrR]/X956_01160 [lsrR].

[Genes]
X956_10430: S-ribosylhomocysteinase [K07173; EC 4.4.1.21]
X956_02550: glycosyl transferase family 2 [K12990; EC 2.4.1.-]
X956_06220: phospho-2-dehydro-3-deoxyheptonate aldolase [K01626; EC 2.5.1.54]
X956_00435: autoinducer [K10555]
X956_00425: sugar ABC transporter permease [K10556]
X956_00430: ABC transporter permease [K10557]
X956_00420: ABC transporter ATP-binding protein [K10558]
X956_00445: autoinducer kinase [K11216; EC 2.7.1.189]
X956_00440: DeoR family transcriptional regulator [K11531]
X956_01160: SorC family transcriptional regulator [K11531]
X956_00455: aldolase [K08321; EC 2.3.1.245]
X956_07215: AMP-binding enzyme [K01897; EC 6.2.1.3]
X956_06740: long-chain fatty acid--CoA ligase [K01897; EC 6.2.1.3]
X956_09835: Crp/Fnr family transcriptional regulator [K10914]
X956_07160: streptolysin O [K11031]
X956_02260: peptide ABC transporter [K02035]
X956_00665: peptide ABC transporter substrate-binding protein [K02035]
X956_08145: ABC transporter substrate-binding protein [K02035]
X956_02265: peptide ABC transporter [K02033]
X956_08150: ABC transporter permease [K02033]
X956_00660: diguanylate cyclase [K02033]
X956_02270: peptide ABC transporter permease [K02034]
X956_08155: ABC transporter [K02031]
X956_00655: peptide ABC transporter permease [K02034]
X956_02275: peptide ABC transporter ATPase [K02031]
X956_00650: peptide ABC transporter ATP-binding protein [K02031]
X956_08160: ABC transporter [K02032]
X956_00095: preprotein translocase subunit YidC [K03217]
X956_07595: protease [K14645; EC 3.4.21.-]
X956_02865: preprotein translocase subunit SecE [K03073]
X956_05525: preprotein translocase subunit SecG [K03075]
secY (X956_03075): preprotein translocase subunit SecY [K03076]
X956_05960: preprotein translocase subunit YajC [K03210]
X956_08245: preprotein translocase subunit SecA [K03070; EC 7.4.2.8]
X956_07155: cell division protein FtsY [K03110]
X956_07150: signal recognition particle [K03106; EC 3.6.5.4]

The pathway described above: Quorum sensing - Trueperella pyogenes TP8
KEGG pathway tpyo02024
Class: Cellular Processes > Cellular community - prokaryotes
